A KEGG organism pathway
Organism: Aquisalimonas sp. 2447 (Prokaryotes > Bacteria > other Gammaproteobacteria > Aquisalimonas) (part 4 of 8)
Projected from a reference pathway through KEGG orthologs, so not all of it need apply to this organism.

Reaction sequence 51:
Step 5: Cobalt-factor III <=> Cobalt-precorrin 4. S-Adenosyl-L-methionine + Cobalt-factor III + Reduced acceptor <=> S-Adenosyl-L-homocysteine + Cobalt-precorrin 4 + Acceptor (R11580, EC 2.1.1.272). Catalysed by precorrin-3B C17-methyltransferase / cobalt-factor III methyltransferase: cobJ (HC341_18420).
Step 6: Cobalt-precorrin 4 <=> Cobalt-precorrin 5A. Cobalt-precorrin 4 + S-Adenosyl-L-methionine <=> Cobalt-precorrin 5A + S-Adenosyl-L-homocysteine (R05810, EC 2.1.1.271). Catalysed by precorrin-4/cobalt-precorrin-4 C11-methyltransferase: cobM (HC341_18400).
Step 7: Cobalt-precorrin 5A <=> Cobalt-precorrin 5B. Cobalt-precorrin 5A + H2O <=> Cobalt-precorrin 5B + Acetaldehyde (R07772, EC 3.7.1.12). Catalysed by cobalt-precorrin 5A hydrolase: HC341_18405.
Step 8: Cobalt-precorrin 5B <=> Cobalt-precorrin 6. Cobalt-precorrin 5B + S-Adenosyl-L-methionine <=> Cobalt-precorrin 6 + S-Adenosyl-L-homocysteine (R07773, EC 2.1.1.195). Catalysed by cobalt-precorrin-5B (C1)-methyltransferase: HC341_18450.
Step 9: Cobalt-precorrin 6 <=> Cobalt-dihydro-precorrin 6. Cobalt-precorrin 6 + NADH + H+ <=> Cobalt-dihydro-precorrin 6 + NAD+ (R05812, EC 1.3.1.106). Catalysed by precorrin-6A/cobalt-precorrin-6A reductase: HC341_18415.
Step 10: Cobalt-dihydro-precorrin 6 <=> Cobalt-precorrin 7. Cobalt-dihydro-precorrin 6 + S-Adenosyl-L-methionine <=> Cobalt-precorrin 7 + S-Adenosyl-L-homocysteine + CO2 (R07774, EC 2.1.1.196). Catalysed by precorrin-6B C5,15-methyltransferase / cobalt-precorrin-6B C5,C15-methyltransferase: cbiE (HC341_18410).
Step 11: Cobalt-precorrin 7 <=> Cobalt-precorrin 8. Cobalt-precorrin 7 + S-Adenosyl-L-methionine <=> Cobalt-precorrin 8 + S-Adenosyl-L-homocysteine (R07775, EC 2.1.1.289). Catalysed by precorrin-6B C5,15-methyltransferase / cobalt-precorrin-6B C5,C15-methyltransferase: cbiE.
Step 12: Cobalt-precorrin 8 <=> Cobyrinate (R05814, EC 5.4.99.60). Catalysed by precorrin-8X/cobalt-precorrin-8 methylmutase: HC341_18430.
Step 13: Cobyrinate <=> Cob(II)yrinate a,c diamide. Cobyrinate + 2 L-Glutamine + 2 ATP + 2 H2O <=> Cob(II)yrinate a,c diamide + 2 L-Glutamate + 2 ADP + 2 Orthophosphate (R05815, EC 6.3.5.11). Catalysed by cobyrinic acid a,c-diamide synthase: HC341_00600.

Reaction sequence 52 (genes listed for only part of it):
Step 1: GTP <=> Formamidopyrimidine nucleoside triphosphate. GTP + H2O <=> Formamidopyrimidine nucleoside triphosphate (R00428, EC 3.5.4.16). Catalysed by GTP cyclohydrolase IA: folE (HC341_15575).
Step 2: Formamidopyrimidine nucleoside triphosphate <=> 2,5-Diaminopyrimidine nucleoside triphosphate. Formamidopyrimidine nucleoside triphosphate + H2O <=> 2,5-Diaminopyrimidine nucleoside triphosphate + Formate (R05046, EC 3.5.4.16). Catalysed by GTP cyclohydrolase IA: folE.
Step 3: 2,5-Diaminopyrimidine nucleoside triphosphate <=> 2,5-Diamino-6-(5'-triphosphoryl-3',4'-trihydroxy-2'-oxopentyl)-amino-4-oxopyrimidine (R05048, EC 3.5.4.16). Catalysed by GTP cyclohydrolase IA: folE.
Step 4: 2,5-Diamino-6-(5'-triphosphoryl-3',4'-trihydroxy-2'-oxopentyl)-amino-4-oxopyrimidine <=> 7,8-Dihydroneopterin 3'-triphosphate. 7,8-Dihydroneopterin 3'-triphosphate + H2O <=> 2,5-Diamino-6-(5'-triphosphoryl-3',4'-trihydroxy-2'-oxopentyl)-amino-4-oxopyrimidine (R04639, EC 3.5.4.16). Catalysed by GTP cyclohydrolase IA: folE.
Step 5: 7,8-Dihydroneopterin 3'-triphosphate <=> Dihydroneopterin phosphate. Reaction R04638. No gene is listed for this step.
Step 6: Dihydroneopterin phosphate <=> 7,8-Dihydroneopterin. Reaction R04621. No gene is listed for this step.
Step 7: 7,8-Dihydroneopterin <=> 6-(Hydroxymethyl)-7,8-dihydropterin. 7,8-Dihydroneopterin <=> Glycolaldehyde + 6-(Hydroxymethyl)-7,8-dihydropterin (R03504, EC 4.1.2.25). Catalysed by 7,8-dihydroneopterin aldolase/epimerase/oxygenase: folB (HC341_17820).
Step 8: 6-(Hydroxymethyl)-7,8-dihydropterin <=> 6-Hydroxymethyl-7,8-dihydropterin diphosphate. ATP + 6-(Hydroxymethyl)-7,8-dihydropterin <=> AMP + 6-Hydroxymethyl-7,8-dihydropterin diphosphate (R03503, EC 2.7.6.3). Catalysed by 2-amino-4-hydroxy-6-hydroxymethyldihydropteridine diphosphokinase: folK (HC341_12935), folK (HC341_17815).
Step 9: From the product of step 7: 6-(Hydroxymethyl)-7,8-dihydropterin <=> Dihydropteroate. 6-(Hydroxymethyl)-7,8-dihydropterin + 4-Aminobenzoate <=> Dihydropteroate + H2O (R03066, EC 2.5.1.15). Catalysed by dihydropteroate synthase: folP (HC341_02895).
Step 10: From the product of step 8: 6-Hydroxymethyl-7,8-dihydropterin diphosphate <=> Dihydropteroate. 6-Hydroxymethyl-7,8-dihydropterin diphosphate + 4-Aminobenzoate <=> Diphosphate + Dihydropteroate (R03067, EC 2.5.1.15). Catalysed by dihydropteroate synthase: folP.
Step 11: Dihydropteroate <=> Dihydrofolate. ATP + Dihydropteroate + L-Glutamate <=> ADP + Orthophosphate + Dihydrofolate (R02237, EC 6.3.2.12, 6.3.2.17). Catalysed by dihydrofolate synthase / folylpolyglutamate synthase: folC (HC341_05435).
Step 12: Dihydrofolate <=> Tetrahydrofolate. Tetrahydrofolate + NAD+ <=> Dihydrofolate + NADH + H+ (R00936, EC 1.5.1.3). Catalysed by dihydrofolate reductase: folA (HC341_15550). Alternatively: Tetrahydrofolate + NADP+ <=> Dihydrofolate + NADPH + H+ (R00939, EC 1.5.1.3). Catalysed by dihydrofolate reductase: folA.

Reaction sequence 53 (genes listed for only part of it):
Step 1: CO2 + D-Ribulose 1,5-bisphosphate <=> 3-Phospho-D-glycerate. Reaction R00024. No gene is listed for this step.
Step 2: 3-Phospho-D-glycerate <=> 3-Phospho-D-glyceroyl phosphate. Reaction R01512 (HC341_02625), as in step 3 of reaction sequence 20.
Step 3: 3-Phospho-D-glyceroyl phosphate <=> D-Glyceraldehyde 3-phosphate. Reaction R01061 (gap, HC341_16365), as in step 2 of reaction sequence 20.
Step 4: D-Glyceraldehyde 3-phosphate <=> Glycerone phosphate. Reaction R01015 (HC341_02905), as in step 1 of reaction sequence 20.
Step 5: D-Glyceraldehyde 3-phosphate + Glycerone phosphate <=> D-Fructose 1,6-bisphosphate. D-Fructose 1,6-bisphosphate <=> Glycerone phosphate + D-Glyceraldehyde 3-phosphate (R01068, EC 4.1.2.13). Catalysed by fructose-bisphosphate aldolase, class I: HC341_06040.
Step 6: D-Fructose 1,6-bisphosphate <=> D-Fructose 6-phosphate. Reaction R00762. No gene is listed for this step.
Step 7: D-Fructose 6-phosphate + D-Glyceraldehyde 3-phosphate <=> D-Erythrose 4-phosphate + D-Xylulose 5-phosphate. Reaction R01067 (tkt), as in step 1 of reaction sequence 26.
Step 8: D-Erythrose 4-phosphate + Glycerone phosphate <=> Sedoheptulose 1,7-bisphosphate. Sedoheptulose 1,7-bisphosphate <=> Glycerone phosphate + D-Erythrose 4-phosphate (R01829, EC 4.1.2.13). Catalysed by fructose-bisphosphate aldolase, class I: HC341_06040.
Step 9: From the product of step 7: D-Erythrose 4-phosphate + D-Fructose 6-phosphate <=> Sedoheptulose 7-phosphate + D-Glyceraldehyde 3-phosphate. Reaction R08575 (tal), as in step 2 of reaction sequence 26.
Step 10: From the product of step 8: Sedoheptulose 1,7-bisphosphate <=> Sedoheptulose 7-phosphate. Reaction R01845. No gene is listed for this step.
Step 11: Sedoheptulose 7-phosphate + D-Glyceraldehyde 3-phosphate <=> D-Ribose 5-phosphate + D-Xylulose 5-phosphate. Reaction R01641 (tkt), as in step 3 of reaction sequence 26.
Step 12: D-Ribose 5-phosphate <=> D-Ribulose 5-phosphate. Reaction R01056 (rpiA), as in step 5 of reaction sequence 26.
Step 13: From the product of step 11: D-Xylulose 5-phosphate <=> D-Ribulose 5-phosphate. Reaction R01529 (rpe), as in step 4 of reaction sequence 26.
Step 14: D-Ribulose 5-phosphate <=> D-Ribulose 1,5-bisphosphate. ATP + D-Ribulose 5-phosphate <=> ADP + D-Ribulose 1,5-bisphosphate (R01523, EC 2.7.1.19). Catalysed by phosphoribulokinase: HC341_12495.

Reaction sequence 54 (genes listed for only part of it):
Step 1: Acetyl-CoA <=> Pyruvate. Reaction R01196. No gene is listed for this step.
Step 2: Pyruvate <=> Phosphoenolpyruvate. ATP + Pyruvate + H2O <=> AMP + Phosphoenolpyruvate + Orthophosphate (R00199, EC 2.7.9.2). Catalysed by pyruvate, water dikinase: ppsA (HC341_08220).
Step 3: Phosphoenolpyruvate <=> Oxaloacetate. Orthophosphate + Oxaloacetate <=> H2O + Phosphoenolpyruvate + CO2 (R00345, EC 4.1.1.31). Catalysed by phosphoenolpyruvate carboxylase: ppc (HC341_17365).
Step 4: Oxaloacetate <=> (S)-Malate. Reaction R00342 (HC341_14935), as in step 10 of reaction sequence 3.
Step 5: (S)-Malate <=> Fumarate. Reaction R01082 (HC341_13115, HC341_09810), as in step 9 of reaction sequence 3.
Step 6: Fumarate <=> Succinate. Reaction R02164 (HC341_09685, HC341_09690, sdhC, sdhD), as in step 8 of reaction sequence 3.
Step 7: Succinate <=> Succinyl-CoA. Reaction R00405 (sucD, sucC), as in step 7 of reaction sequence 3.
Step 8: Succinyl-CoA <=> Succinate semialdehyde. Reaction R09280. No gene is listed for this step.
Step 9: Succinate semialdehyde <=> 4-Hydroxybutanoic acid. Reaction R09281. No gene is listed for this step.
Step 10: 4-Hydroxybutanoic acid <=> 4-Hydroxybutyryl-CoA. Reaction R09279. No gene is listed for this step.
Step 11: 4-Hydroxybutyryl-CoA <=> Crotonoyl-CoA. 4-Hydroxybutyryl-CoA <=> Crotonoyl-CoA + H2O (R10782, EC 4.2.1.120). Catalysed by 4-hydroxybutyryl-CoA dehydratase / vinylacetyl-CoA-Delta-isomerase: HC341_03525.
Step 12: Crotonoyl-CoA <=> (S)-3-Hydroxybutanoyl-CoA. Reaction R03026 (HC341_14870, fadJ, HC341_10725), as in step 26 of reaction sequence 2.
Step 13: (S)-3-Hydroxybutanoyl-CoA <=> Acetoacetyl-CoA. Reaction R01975 (fadJ, HC341_10725, HC341_05195, HC341_17230), as in step 27 of reaction sequence 2.
Step 14: Acetoacetyl-CoA <=> Acetyl-CoA. Reaction R00238 (HC341_02335, HC341_03060, HC341_05190, HC341_06605, HC341_14020, HC341_14850, HC341_17355, fadI), as in step 28 of reaction sequence 2.

Reaction sequence 55 (genes listed for only part of it):
Step 1: Uroporphyrinogen III <=> Precorrin 2. Reaction R03194 (cobA, HC341_00225), as in step 6 of reaction sequence 14.
Step 2: Precorrin 2 <=> Precorrin 3A. S-Adenosyl-L-methionine + Precorrin 2 <=> S-Adenosyl-L-homocysteine + Precorrin 3A + H+ (R03948, EC 2.1.1.130). Catalysed by precorrin-2/cobalt-factor-2 C20-methyltransferase: HC341_18425.
Step 3: Precorrin 3A <=> Precorrin 3B. Precorrin 3A + Oxygen + NADH + H+ <=> Precorrin 3B + NAD+ + H2O (R05217, EC 1.14.13.83). Catalysed by precorrin-3B synthase: cobG (HC341_18435).
Step 4: Precorrin 3B <=> Precorrin 4. S-Adenosyl-L-methionine + Precorrin 3B <=> S-Adenosyl-L-homocysteine + Precorrin 4 (R05180, EC 2.1.1.131). Catalysed by precorrin-3B C17-methyltransferase / cobalt-factor III methyltransferase: cobJ.
Step 5: Precorrin 4 <=> Precorrin 5. S-Adenosyl-L-methionine + Precorrin 4 <=> S-Adenosyl-L-homocysteine + Precorrin 5 (R05181, EC 2.1.1.133). Catalysed by precorrin-4/cobalt-precorrin-4 C11-methyltransferase: cobM.
Step 6: Precorrin 5 <=> Precorrin 6X. Reaction R05219. No gene is listed for this step.
Step 7: Precorrin 6X <=> Precorrin 6Y. Precorrin 6Y + NADP+ <=> Precorrin 6X + NADPH + H+ (R05150, EC 1.3.1.54). Catalysed by precorrin-6A/cobalt-precorrin-6A reductase: HC341_18415.
Step 8: Precorrin 6Y <=> Precorrin 8X. 2 S-Adenosyl-L-methionine + Precorrin 6Y <=> 2 S-Adenosyl-L-homocysteine + Precorrin 8X + CO2 (R05149, EC 2.1.1.132). Catalysed by precorrin-6B C5,15-methyltransferase / cobalt-precorrin-6B C5,C15-methyltransferase: cbiE.
Step 9: Precorrin 8X <=> Hydrogenobyrinate (R05177, EC 5.4.99.61). Catalysed by precorrin-8X/cobalt-precorrin-8 methylmutase: HC341_18430.
Step 10: Hydrogenobyrinate <=> Hydrogenobyrinate a,c diamide. Hydrogenobyrinate + 2 L-Glutamine + 2 ATP + 2 H2O <=> Hydrogenobyrinate a,c diamide + 2 Orthophosphate + 2 L-Glutamate + 2 ADP (R05224, EC 6.3.5.9). Catalysed by cobyrinic acid a,c-diamide synthase: HC341_00600.
Step 11: Hydrogenobyrinate a,c diamide <=> Cob(II)yrinate a,c diamide. Hydrogenobyrinate a,c diamide + Cobalt ion + ATP + H2O <=> Cob(II)yrinate a,c diamide + Orthophosphate + ADP + H+ (R05227, EC 6.6.1.2). Catalysed by cobaltochelatase CobN: HC341_00570.

Reaction sequence 56 (genes listed for only part of it):
Step 1: UDP-N-acetyl-alpha-D-glucosamine <=> UDP-3-O-(3-hydroxytetradecanoyl)-N-acetylglucosamine. (3R)-3-Hydroxytetradecanoyl-[acyl-carrier protein] + UDP-N-acetyl-alpha-D-glucosamine <=> Acyl-carrier protein + UDP-3-O-(3-hydroxytetradecanoyl)-N-acetylglucosamine (R04567, EC 2.3.1.129). Catalysed by UDP-N-acetylglucosamine acyltransferase: lpxA (HC341_10420), lpxA (HC341_10445).
Step 2: UDP-3-O-(3-hydroxytetradecanoyl)-N-acetylglucosamine <=> UDP-3-O-(3-hydroxytetradecanoyl)-D-glucosamine. UDP-3-O-(3-hydroxytetradecanoyl)-N-acetylglucosamine + H2O <=> UDP-3-O-(3-hydroxytetradecanoyl)-D-glucosamine + Acetate (R04587, EC 3.5.1.108). Catalysed by UDP-3-O-[3-hydroxymyristoyl] N-acetylglucosamine deacetylase: HC341_14340.
Step 3: UDP-3-O-(3-hydroxytetradecanoyl)-D-glucosamine <=> UDP-2,3-bis(3-hydroxytetradecanoyl)glucosamine. UDP-3-O-(3-hydroxytetradecanoyl)-D-glucosamine + (3R)-3-Hydroxytetradecanoyl-[acyl-carrier protein] <=> UDP-2,3-bis(3-hydroxytetradecanoyl)glucosamine + Acyl-carrier protein (R04550, EC 2.3.1.191). Catalysed by UDP-3-O-[3-hydroxymyristoyl] glucosamine N-acyltransferase: lpxD (HC341_10455).
Step 4: UDP-2,3-bis(3-hydroxytetradecanoyl)glucosamine <=> Lipid X. UDP-2,3-bis(3-hydroxytetradecanoyl)glucosamine + H2O <=> UMP + Lipid X (R04549, EC 3.6.1.54). Catalysed by UDP-2,3-diacylglucosamine hydrolase: HC341_13905.
Step 5: UDP-2,3-bis(3-hydroxytetradecanoyl)glucosamine + Lipid X <=> Lipid A disaccharide. UDP-2,3-bis(3-hydroxytetradecanoyl)glucosamine + Lipid X <=> UDP + Lipid A disaccharide (R04606, EC 2.4.1.182). Catalysed by lipid-A-disaccharide synthase: lpxB (HC341_10440).
Step 6: Lipid A disaccharide <=> 2,3,2'3'-Tetrakis(3-hydroxytetradecanoyl)-D-glucosaminyl-1,6-beta-D-glucosamine 1,4'-bisphosphate. ATP + Lipid A disaccharide <=> ADP + 2,3,2'3'-Tetrakis(3-hydroxytetradecanoyl)-D-glucosaminyl-1,6-beta-D-glucosamine 1,4'-bisphosphate (R04657, EC 2.7.1.130). Catalysed by tetraacyldisaccharide 4'-kinase: HC341_10025.
Step 7: 2,3,2'3'-Tetrakis(3-hydroxytetradecanoyl)-D-glucosaminyl-1,6-beta-D-glucosamine 1,4'-bisphosphate <=> 3-Deoxy-D-manno-octulosonyl-lipid IV(A). 2,3,2'3'-Tetrakis(3-hydroxytetradecanoyl)-D-glucosaminyl-1,6-beta-D-glucosamine 1,4'-bisphosphate + CMP-3-deoxy-D-manno-octulosonate <=> 3-Deoxy-D-manno-octulosonyl-lipid IV(A) + CMP (R04658, EC 2.4.99.12). Catalysed by 3-deoxy-D-manno-octulosonic-acid transferase: HC341_17615.
Step 8: 3-Deoxy-D-manno-octulosonyl-lipid IV(A) <=> KDO2-lipid IVA. 3-Deoxy-D-manno-octulosonyl-lipid IV(A) + CMP-3-deoxy-D-manno-octulosonate <=> KDO2-lipid IVA + CMP (R05074, EC 2.4.99.13). Catalysed by 3-deoxy-D-manno-octulosonic-acid transferase: HC341_17615.
Step 9: KDO2-lipid IVA <=> Lauroyl-KDO2-lipid IV(A). Dodecanoyl-[acyl-carrier protein] + KDO2-lipid IVA <=> Lauroyl-KDO2-lipid IV(A) + Acyl-carrier protein (R05146, EC 2.3.1.241). Catalysed by Kdo2-lipid IVA lauroyltransferase/acyltransferase: HC341_00380, HC341_17635.
Step 10: Lauroyl-KDO2-lipid IV(A) <=> KDO2-lipid A. Reaction R05075. No gene is listed for this step.

Reaction sequence 57 (genes listed for only part of it):
Step 1: alpha-D-Glucose <=> alpha-D-Glucose 6-phosphate. Reaction R01786 or R02189 or R09085. No gene is listed for this step.
Step 2: alpha-D-Glucose 6-phosphate <=> D-Fructose 6-phosphate (R13199, EC 5.3.1.9). Catalysed by glucose-6-phosphate isomerase: pgi (HC341_16400).
Step 3: D-Fructose 6-phosphate <=> D-Fructose 1,6-bisphosphate. ATP + D-Fructose 6-phosphate <=> ADP + D-Fructose 1,6-bisphosphate (R00756, EC 2.7.1.11). Catalysed by 6-phosphofructokinase 1: HC341_17385; ATP-dependent phosphofructokinase / diphosphate-dependent phosphofructokinase: HC341_15465.
Step 4: D-Fructose 1,6-bisphosphate <=> Glycerone phosphate + D-Glyceraldehyde 3-phosphate. Reaction R01068 (HC341_06040), as in step 5 of reaction sequence 53.
Step 5: Glycerone phosphate <=> D-Glyceraldehyde 3-phosphate. Reaction R01015 (HC341_02905), as in step 1 of reaction sequence 20.
Step 6: D-Glyceraldehyde 3-phosphate <=> 3-Phospho-D-glyceroyl phosphate. Reaction R01061 (gap, HC341_16365), as in step 2 of reaction sequence 20.
Step 7: 3-Phospho-D-glyceroyl phosphate <=> 3-Phospho-D-glycerate. Reaction R01512 (HC341_02625), as in step 3 of reaction sequence 20.
Step 8: 3-Phospho-D-glycerate <=> 2-Phospho-D-glycerate. Reaction R01518 (gpmA), as in step 4 of reaction sequence 20.
Step 9: 2-Phospho-D-glycerate <=> Phosphoenolpyruvate. Reaction R00658 (eno), as in step 5 of reaction sequence 20.
Step 10: Phosphoenolpyruvate <=> Pyruvate. Reaction R00200 (pyk), as in step 6 of reaction sequence 20.

Reaction sequence 58 (genes listed for only part of it):
Step 1: Malonyl-[acyl-carrier protein] <=> Malonyl-[acp] methyl ester. S-Adenosyl-L-methionine + Malonyl-[acyl-carrier protein] <=> S-Adenosyl-L-homocysteine + Malonyl-[acp] methyl ester (R09543, EC 2.1.1.197). Catalysed by malonyl-CoA O-methyltransferase: bioC (HC341_16815).
Step 2: Malonyl-[acp] methyl ester <=> 3-Ketoglutaryl-[acp] methyl ester. Malonyl-[acp] methyl ester + Malonyl-[acyl-carrier protein] <=> 3-Ketoglutaryl-[acp] methyl ester + CO2 + Acyl-carrier protein (R10115, EC 2.3.1.179, 2.3.1.41). Catalysed by 3-oxoacyl-[acyl-carrier-protein] synthase I: fabB; 3-oxoacyl-[acyl-carrier-protein] synthase II: fabF.
Step 3: 3-Ketoglutaryl-[acp] methyl ester <=> 3-Hydroxyglutaryl-[acp] methyl ester. 3-Ketoglutaryl-[acp] methyl ester + NADPH + H+ <=> 3-Hydroxyglutaryl-[acp] methyl ester + NADP+ (R10116, EC 1.1.1.100). Catalysed by 3-oxoacyl-[acyl-carrier protein] reductase: fabG.
Step 4: 3-Hydroxyglutaryl-[acp] methyl ester <=> Enoylglutaryl-[acp] methyl ester. 3-Hydroxyglutaryl-[acp] methyl ester <=> Enoylglutaryl-[acp] methyl ester + H2O (R10117, EC 4.2.1.59). Catalysed by 3-hydroxyacyl-[acyl-carrier-protein] dehydratase: fabZ.
Step 5: Enoylglutaryl-[acp] methyl ester <=> Glutaryl-[acp] methyl ester. Enoylglutaryl-[acp] methyl ester + NADPH + H+ <=> Glutaryl-[acp] methyl ester + NADP+ (R10118, EC 1.3.1.10). Catalysed by enoyl-[acyl-carrier protein] reductase I: HC341_12685, fabI.
Step 6: Glutaryl-[acp] methyl ester <=> 3-Ketopimeloyl-[acp] methyl ester. Glutaryl-[acp] methyl ester + Malonyl-[acyl-carrier protein] <=> 3-Ketopimeloyl-[acp] methyl ester + CO2 + Acyl-carrier protein (R10119, EC 2.3.1.179, 2.3.1.41). Catalysed by 3-oxoacyl-[acyl-carrier-protein] synthase I: fabB; 3-oxoacyl-[acyl-carrier-protein] synthase II: fabF.
Step 7: 3-Ketopimeloyl-[acp] methyl ester <=> 3-Hydroxypimeloyl-[acp] methyl ester. 3-Ketopimeloyl-[acp] methyl ester + NADPH + H+ <=> 3-Hydroxypimeloyl-[acp] methyl ester + NADP+ (R10120, EC 1.1.1.100). Catalysed by 3-oxoacyl-[acyl-carrier protein] reductase: fabG.
Step 8: 3-Hydroxypimeloyl-[acp] methyl ester <=> Enoylpimeloyl-[acp] methyl ester. 3-Hydroxypimeloyl-[acp] methyl ester <=> Enoylpimeloyl-[acp] methyl ester + H2O (R10121, EC 4.2.1.59). Catalysed by 3-hydroxyacyl-[acyl-carrier-protein] dehydratase: fabZ.
Step 9: Enoylpimeloyl-[acp] methyl ester <=> Pimeloyl-[acyl-carrier protein] methyl ester. Enoylpimeloyl-[acp] methyl ester + NADPH + H+ <=> Pimeloyl-[acyl-carrier protein] methyl ester + NADP+ (R10122, EC 1.3.1.10). Catalysed by enoyl-[acyl-carrier protein] reductase I: HC341_12685, fabI.
Step 10: Pimeloyl-[acyl-carrier protein] methyl ester <=> Pimeloyl-[acyl-carrier protein]. Reaction R09725. No gene is listed for this step.

Reaction sequence 59:
Step 1: ADP <=> dADP. dADP + Thioredoxin disulfide + H2O <=> Thioredoxin + ADP (R02017, EC 1.17.4.1). Catalysed by ribonucleoside-diphosphate reductase alpha chain: HC341_02705.
Step 2: dADP <=> dATP. ATP + dADP <=> ADP + dATP (R01137, EC 2.7.4.6). Catalysed by nucleoside-diphosphate kinase: ndk.
Step 3: New starting compound: GDP <=> dGDP. dGDP + Thioredoxin disulfide + H2O <=> GDP + Thioredoxin (R02019, EC 1.17.4.1). Catalysed by ribonucleoside-diphosphate reductase alpha chain: HC341_02705.
Step 4: dGDP <=> dGTP. ATP + dGDP <=> ADP + dGTP (R01857, EC 2.7.4.6). Catalysed by nucleoside-diphosphate kinase: ndk.
Step 5: New starting compound: CDP <=> dCDP. dCDP + Thioredoxin disulfide + H2O <=> Thioredoxin + CDP (R02024, EC 1.17.4.1). Catalysed by ribonucleoside-diphosphate reductase alpha chain: HC341_02705.
Step 6: dCDP <=> dCTP. ATP + dCDP <=> ADP + dCTP (R02326, EC 2.7.4.6). Catalysed by nucleoside-diphosphate kinase: ndk.
Step 7: New starting compound: UDP <=> dUDP. dUDP + Thioredoxin disulfide + H2O <=> Thioredoxin + UDP (R02018, EC 1.17.4.1). Catalysed by ribonucleoside-diphosphate reductase alpha chain: HC341_02705.
Step 8: dUDP <=> dUTP. ATP + dUDP <=> ADP + dUTP (R02331, EC 2.7.4.6). Catalysed by nucleoside-diphosphate kinase: ndk.

Reaction sequence 60 (genes listed for only part of it):
Step 1: L-Aspartate <=> 4-Phospho-L-aspartate. Reaction R00480 (HC341_08135), as in step 1 of reaction sequence 7.
Step 2: 4-Phospho-L-aspartate <=> L-Aspartate 4-semialdehyde. Reaction R02291 (asd), as in step 2 of reaction sequence 7.
Step 3: L-Aspartate 4-semialdehyde <=> L-Homoserine. Reaction R01773 (HC341_10325), as in step 3 of reaction sequence 21. Alternatively: Reaction R01775 (HC341_10325), as in step 3 of reaction sequence 21.
Step 4: L-Homoserine <=> O-Succinyl-L-homoserine. Succinyl-CoA + L-Homoserine <=> CoA + O-Succinyl-L-homoserine (R01777, EC 2.3.1.46). Catalysed by homoserine O-acetyltransferase/O-succinyltransferase: HC341_02440, HC341_06160.
Step 5: O-Succinyl-L-homoserine <=> L-Cystathionine. Reaction R03260. No gene is listed for this step.
Step 6: From the product of step 3: L-Homoserine <=> O-Phospho-L-homoserine. Reaction R01771 (thrH), as in step 4 of reaction sequence 21.
Step 7: O-Phospho-L-homoserine <=> L-Cystathionine. Reaction R13363. No gene is listed for this step.
Step 8: L-Cystathionine <=> L-Homocysteine. Reaction R01286. No gene is listed for this step.
Step 9: L-Homocysteine <=> L-Methionine. 5-Methyltetrahydrofolate + L-Homocysteine <=> Tetrahydrofolate + L-Methionine (R00946, EC 2.1.1.13). Catalysed by 5-methyltetrahydrofolate--homocysteine methyltransferase: metH (HC341_14690).

Reaction sequence 61 (genes listed for only part of it):
Step 1: D-Glyceraldehyde 3-phosphate + Pyruvate <=> 1-Deoxy-D-xylulose 5-phosphate. Reaction R05636. No gene is listed for this step.
Step 2: 1-Deoxy-D-xylulose 5-phosphate <=> 2-C-Methyl-D-erythritol 4-phosphate. 2-C-Methyl-D-erythritol 4-phosphate + NADP+ <=> 1-Deoxy-D-xylulose 5-phosphate + NADPH + H+ (R05688, EC 1.1.1.267). Catalysed by 1-deoxy-D-xylulose-5-phosphate reductoisomerase: HC341_10475.
Step 3: 2-C-Methyl-D-erythritol 4-phosphate <=> 4-(Cytidine 5'-diphospho)-2-C-methyl-D-erythritol. 2-C-Methyl-D-erythritol 4-phosphate + CTP <=> 4-(Cytidine 5'-diphospho)-2-C-methyl-D-erythritol + Diphosphate (R05633, EC 2.7.7.60). Catalysed by 2-C-methyl-D-erythritol 4-phosphate cytidylyltransferase: HC341_10380.
Step 4: 4-(Cytidine 5'-diphospho)-2-C-methyl-D-erythritol <=> 2-Phospho-4-(cytidine 5'-diphospho)-2-C-methyl-D-erythritol. 4-(Cytidine 5'-diphospho)-2-C-methyl-D-erythritol + ATP <=> 2-Phospho-4-(cytidine 5'-diphospho)-2-C-methyl-D-erythritol + ADP (R05634, EC 2.7.1.148). Catalysed by 4-diphosphocytidyl-2-C-methyl-D-erythritol kinase: ispE (HC341_15215).
Step 5: 2-Phospho-4-(cytidine 5'-diphospho)-2-C-methyl-D-erythritol <=> 2-C-Methyl-D-erythritol 2,4-cyclodiphosphate. 2-Phospho-4-(cytidine 5'-diphospho)-2-C-methyl-D-erythritol <=> 2-C-Methyl-D-erythritol 2,4-cyclodiphosphate + CMP (R05637, EC 4.6.1.12). Catalysed by 2-C-methyl-D-erythritol 2,4-cyclodiphosphate synthase: ispF (HC341_10375).
Step 6: 2-C-Methyl-D-erythritol 2,4-cyclodiphosphate <=> 1-Hydroxy-2-methyl-2-butenyl 4-diphosphate. 2-C-Methyl-D-erythritol 2,4-cyclodiphosphate + 2 Reduced ferredoxin <=> 1-Hydroxy-2-methyl-2-butenyl 4-diphosphate + H2O + 2 Oxidized ferredoxin (R08689, EC 1.17.7.1). Catalysed by (E)-4-hydroxy-3-methylbut-2-enyl-diphosphate synthase: ispG (HC341_10110). Alternatively: 1-Hydroxy-2-methyl-2-butenyl 4-diphosphate + H2O + Oxidized flavodoxin <=> 2-C-Methyl-D-erythritol 2,4-cyclodiphosphate + Reduced flavodoxin (R10859, EC 1.17.7.3). Catalysed by (E)-4-hydroxy-3-methylbut-2-enyl-diphosphate synthase: ispG.
Step 7: 1-Hydroxy-2-methyl-2-butenyl 4-diphosphate <=> Isopentenyl diphosphate. 1-Hydroxy-2-methyl-2-butenyl 4-diphosphate + 2 Reduced ferredoxin + 2 H+ <=> Isopentenyl diphosphate + 2 Oxidized ferredoxin + H2O (R05884, EC 1.17.7.4). Catalysed by 4-hydroxy-3-methylbut-2-en-1-yl diphosphate reductase: ispH (HC341_16320).
Step 8: Isopentenyl diphosphate <=> Dimethylallyl diphosphate. Reaction R01123. No gene is listed for this step.

Reaction sequence 62 (genes listed for only part of it):
Step 1: GTP <=> Formamidopyrimidine nucleoside triphosphate. Reaction R00428 (folE), as in step 1 of reaction sequence 52.
Step 2: Formamidopyrimidine nucleoside triphosphate <=> 2,5-Diaminopyrimidine nucleoside triphosphate. Reaction R05046 (folE), as in step 2 of reaction sequence 52.
Step 3: 2,5-Diaminopyrimidine nucleoside triphosphate <=> 2,5-Diamino-6-(5'-triphosphoryl-3',4'-trihydroxy-2'-oxopentyl)-amino-4-oxopyrimidine. Reaction R05048 (folE), as in step 3 of reaction sequence 52.
Step 4: 2,5-Diamino-6-(5'-triphosphoryl-3',4'-trihydroxy-2'-oxopentyl)-amino-4-oxopyrimidine <=> 7,8-Dihydroneopterin 3'-triphosphate. Reaction R04639 (folE), as in step 4 of reaction sequence 52.
Step 5: 7,8-Dihydroneopterin 3'-triphosphate <=> 6-Carboxy-5,6,7,8-tetrahydropterin. Reaction R09959. No gene is listed for this step.
Step 6: 6-Carboxy-5,6,7,8-tetrahydropterin <=> 7-Carboxy-7-carbaguanine. 6-Carboxy-5,6,7,8-tetrahydropterin <=> 7-Carboxy-7-carbaguanine + Ammonia (R10002, EC 4.3.99.3). Catalysed by 7-carboxy-7-deazaguanine synthase: queE (HC341_02210).
Step 7: 7-Carboxy-7-carbaguanine <=> 7-Cyano-7-carbaguanine. 2 ATP + Ammonia + 7-Carboxy-7-carbaguanine <=> 2 AMP + 2 Diphosphate + 7-Cyano-7-carbaguanine (R09978, EC 6.3.4.20). Catalysed by 7-cyano-7-deazaguanine synthase: queC (HC341_02205).
Step 8: 7-Cyano-7-carbaguanine <=> 7-Aminomethyl-7-carbaguanine. 7-Aminomethyl-7-carbaguanine + 2 NADP+ <=> 7-Cyano-7-carbaguanine + 2 NADPH + 2 H+ (R07605, EC 1.7.1.13). Catalysed by 7-cyano-7-deazaguanine reductase: queF (HC341_13690).

Reaction sequence 63 (genes listed for only part of it):
Step 1: Glycine <=> L-Serine. Reaction R00945 (HC341_03220), as in step 1 of reaction sequence 32.
Step 2: L-Serine <=> Hydroxypyruvate. Reaction R00588. No gene is listed for this step.
Step 3: Hydroxypyruvate <=> D-Glycerate. D-Glycerate + NAD+ <=> Hydroxypyruvate + NADH + H+ (R01388, EC 1.1.1.29). Catalysed by glycerate dehydrogenase: HC341_16615.
Step 4: D-Glycerate <=> 2-Phospho-D-glycerate. D-Glycerate + ATP <=> 2-Phospho-D-glycerate + ADP (R08572, EC 2.7.1.165). Catalysed by glycerate 2-kinase: HC341_05460.
Step 5: 2-Phospho-D-glycerate <=> Phosphoenolpyruvate. Reaction R00658 (eno), as in step 5 of reaction sequence 20.
Step 6: Phosphoenolpyruvate <=> Oxaloacetate. Reaction R00345 (ppc), as in step 3 of reaction sequence 54.
Step 7: Oxaloacetate <=> (S)-Malate. Reaction R00342 (HC341_14935), as in step 10 of reaction sequence 3.
Step 8: (S)-Malate <=> L-Malyl-CoA. Reaction R01256. No gene is listed for this step.
Step 9: L-Malyl-CoA <=> Glyoxylate. Reaction R00473. No gene is listed for this step.
Step 10: Glyoxylate <=> Glycine. Reaction R00588. No gene is listed for this step.

Reaction sequence 64:
Step 1: L-Glutamine <=> Carbamoyl phosphate. 2 ATP + L-Glutamine + HCO3- + H2O <=> 2 ADP + Orthophosphate + L-Glutamate + Carbamoyl phosphate (R00575, EC 6.3.5.5). Catalysed by carbamoyl-phosphate synthase large subunit: carB (HC341_02865); carbamoyl-phosphate synthase small subunit: carA (HC341_02860).
Step 2: Carbamoyl phosphate <=> N-Carbamoyl-L-aspartate. Carbamoyl phosphate + L-Aspartate <=> Orthophosphate + N-Carbamoyl-L-aspartate (R01397, EC 2.1.3.2). Catalysed by aspartate carbamoyltransferase catalytic subunit: HC341_02510.
Step 3: N-Carbamoyl-L-aspartate <=> (S)-Dihydroorotate. (S)-Dihydroorotate + H2O <=> N-Carbamoyl-L-aspartate (R01993, EC 3.5.2.3). Catalysed by dihydroorotase: HC341_02505, pyrC (HC341_06730).
Step 4: (S)-Dihydroorotate <=> Orotate. (S)-Dihydroorotate + Quinone <=> Orotate + Hydroquinone (R01868, EC 1.3.5.2). Catalysed by dihydroorotate dehydrogenase: HC341_10190.
Step 5: Orotate + 5-Phospho-alpha-D-ribose 1-diphosphate <=> Orotidine 5'-phosphate. Orotidine 5'-phosphate + Diphosphate <=> Orotate + 5-Phospho-alpha-D-ribose 1-diphosphate (R01870, EC 2.4.2.10). Catalysed by orotate phosphoribosyltransferase: pyrE (HC341_17370).

The pathway described above: Metabolic pathways - Aquisalimonas sp. 2447
KEGG pathway nax01100
